GCF_027687515.1 (pascalaldo/bigg_models_data): Oxidative Phosphorylation
Organism: an organism or community that the file does not name
7 reactions and 16 genes.
The model file names no subsystems; reactions are grouped by the subsystem or pathway that their identifiers have in BiGG, VMH, KEGG or MetaCyc, so a group may be only a fragment of its pathway.

1. ATP synthase (four protons for one ATP) (periplasm) (ATPS4rpp), EC 3.6.3.14
   ADP [cytosol] + 4 H+ [periplasm] + Phosphate [cytosol] <-> ATP [cytosol] + H2O [cytosol] + 3 H+ [cytosol]
   Genes: CLOINNGCF_027687515_04480 or (CLOINNGCF_027687515_04475 and CLOINNGCF_027687515_04480)

2. Calcium transport via ABC system (CA2abc), EC 3.6.3.8
   ATP [cytosol] + Calcium [extracellular space] + H2O [cytosol] -> ADP [cytosol] + Calcium [cytosol] + H+ [cytosol] + Phosphate [cytosol]
   Genes: CLOINNGCF_027687515_16595 or CLOINNGCF_027687515_20590

3. Nitrite Reductase (NADH) (NTRIR2x), EC 1.7.1.15, 1.7.1.4
   5 H+ + 3 NADH + Nitrite -> 2 H2O + 3 NAD+ + Ammonium  (cytosol)
   Genes: CLOINNGCF_027687515_04945 or CLOINNGCF_027687515_19890

4. Quinol monooxygenase (Ubiquinol-8) (QMO2)
   2 O2 + Ubiquinol-8 -> 2 H+ + 2 Superoxide anion + Ubiquinone-8  (cytosol)

5. Thioredoxin reductase (NADPH) (TRDR), EC 1.6.4.5, 1.8.1.9
   H+ + NADPH + Oxidized thioredoxin -> NADP+ + Reduced thioredoxin  (cytosol)
   Genes: CLOINNGCF_027687515_00790 or CLOINNGCF_027687515_00795 or CLOINNGCF_027687515_05375 or CLOINNGCF_027687515_05800 or CLOINNGCF_027687515_05805 or CLOINNGCF_027687515_08575 or CLOINNGCF_027687515_09570 or CLOINNGCF_027687515_20750

6. Cytochrome oxidase bd (menaquinol-8: 2 protons) (periplasm) (CYTBD2pp)
   2 H+ [cytosol] + Menaquinol 8 [cytosol] + 0.5 O2 [cytosol] -> H2O [cytosol] + 2 H+ [periplasm] + Menaquinone 8 [cytosol]
   Genes: CLOINNGCF_027687515_19495

7. NADPH Quinone Reductase (Menaquinone-8) (NADPHQR3)
   H+ + Menaquinone 8 + NADPH -> Menaquinol 8 + NADP+  (cytosol)
   Genes: CLOINNGCF_027687515_12375

Genes: CLOINNGCF_027687515_04480, CLOINNGCF_027687515_04475, CLOINNGCF_027687515_16595, CLOINNGCF_027687515_20590, CLOINNGCF_027687515_19495, CLOINNGCF_027687515_12375, CLOINNGCF_027687515_04945, CLOINNGCF_027687515_19890, CLOINNGCF_027687515_00790, CLOINNGCF_027687515_00795, CLOINNGCF_027687515_05375, CLOINNGCF_027687515_05800, CLOINNGCF_027687515_05805, CLOINNGCF_027687515_08575, CLOINNGCF_027687515_09570, CLOINNGCF_027687515_20750